Pathway: alpha-Linolenic acid metabolism - Francisella philomiragia O#319-036
KEGG pathway fpm00592
Organism: Francisella philomiragia O#319-036 (Prokaryotes > Bacteria > other Gammaproteobacteria > Francisella)
The steps and any description are KEGG's general ones. This genome's genes are matched to them by orthology.
Class: Metabolism > Lipid metabolism

[Reactions]
* 3-Oxo-OPC8-CoA => OPC6-CoA. OPC6-CoA + Acetyl-CoA <=> CoA + 3-Oxo-OPC8-CoA (R07891, EC 2.3.1.16). Catalysed by acetyl-CoA acyltransferase: LA56_954.
* 3-Oxo-OPC6-CoA => OPC4-CoA. OPC4-CoA + Acetyl-CoA <=> CoA + 3-Oxo-OPC6-CoA (R07895, EC 2.3.1.16). Catalysed by acetyl-CoA acyltransferase: LA56_954.
* 3-Oxo-OPC4-CoA => (+)-7-Isojasmonic acid CoA. (+)-7-Isojasmonic acid CoA + Acetyl-CoA <=> CoA + 3-Oxo-OPC4-CoA (R07899, EC 2.3.1.16). Catalysed by acetyl-CoA acyltransferase: LA56_954.
